2026092.4 (emmamglass/bacterialvaginosis_interactions): Glycerolipid metabolism
Organism: Bifidobacteriaceae bacterium GH005
4 reactions and 6 genes.
The model file names no subsystems; reactions are grouped by the subsystem or pathway that their identifiers have in BiGG, VMH, KEGG or MetaCyc, so a group may be only a fragment of its pathway.
The model names genes by KEGG entries, such as clj:CLJU_c08770. These are probably homologs, not this organism's own genes.

reaction | equation | compartment | EC | gene rule | PMID
rxn06850_c: Phosphatidylglycerol:Membrane-Derived-Oligosaccharide-D-Glucose Glycerophosphotransferase | Phosphatidylglycerol + Diglucosyl-diacylglycerol <-> Glycerophosphoglycoglycerolipid + 1,2-Diacyl-sn-glycerol | cytosol | 2.7.8.20 | clj:CLJU_c08770 | -
rxn06219_c: UDPglucose:1,2-diacylglycerol 3-D-glucosyltransferase | UDP-glucose + 1,2-Diacyl-sn-glycerol <-> Glcbeta1->3acyl2Gro + UDP | cytosol | 2.4.1.157, 2.4.1.336 | gva:HMPREF0424_1138 | -
rxn06139_c: ATP:1,2-diacylglycerol 3-phosphotransferase | ATP + 1,2-Diacyl-sn-glycerol <-> ADP + H+ + 1,2-diacyl-sn-glycerol 3-phosphate | cytosol | 2.7.1.107 | bado:BBMN23_0398 or apr:Apre_0330 | -
rxn00610_c: Sn-Glycerol-3-Phosphate Phosphohydrolase | Glycerol-3-phosphate + H2O -> Glycerol + Phosphate | cytosol | 3.1.3.21 | gom:D7316_01316 or gva:HMPREF0424_0678 | -

Genes: clj:CLJU_c08770, gva:HMPREF0424_1138, gom:D7316_01316, gva:HMPREF0424_0678, bado:BBMN23_0398, apr:Apre_0330